One subsystem of Generated by homology with MetaCyc database (JunGeng/Microbiota-D3), a genome-scale metabolic model of Methanosphaera stadtmanae DSM 3091: 3 reactions and 3 genes.

- isopentenyl diphosphate <-> dimethylallyl diphosphate in the system. isopentenyl-diphosphate Delta-isomerase;isopentenyl-diphosphate delta-isomerase;isopentenyl diphosphate isomerase;isopentenyl pyrophosphate isomerase;IPP isomerase (EC 5.3.3.2), encoded by fni.
- CoA + (R)-mevalonate + 2 NADP+ <-> (S)-3-hydroxy-3-methylglutaryl-CoA + 2 NADPH + 2 H+ in the system. 3-hydroxy-3-methylglutaryl-CoA reductase;3-hydroxy-3-methylglutaryl coenzyme A reductase;3-hydroxy-3-methylglutaryl-coenzyme A reductase;hydroxymethylglutaryl-CoA reductase;3-hydroxy-3methylglutary-CoA reductase (EC 1.1.1.34), encoded by hmgA.
- ATP + (R)-mevalonate <-> ADP + (R)-mevalonate 5-phosphate + H+ in the system. mevalonate kinase (EC 2.7.1.36), encoded by mvk.

Subsystem: isoprene biosynthesis II (engineered)